KBase model GCF_000218625.1: Pentose phosphate pathway
Organism: Flexistipes sinusarabici DSM 4947
5 reactions and 5 genes.
The model file names no subsystems; reactions are grouped by the subsystem or pathway that their identifiers have in BiGG, VMH, KEGG or MetaCyc, so a group may be only a fragment of its pathway.

- Glyceraldehyde3-phosphate + Sedoheptulose7-phosphate <=> D-fructose-6-phosphate + D-Erythrose4-phosphate in the cytosol. sedoheptulose-7-phosphate:D-glyceraldehyde-3-phosphate glyceronetransferase (EC 2.2.1.2), encoded by FLEXSI_RS10795. KEGG R08575.
- Glyceraldehyde3-phosphate + Sedoheptulose7-phosphate <=> ribose-5-phosphate + D-Xylulose5-phosphate in the cytosol. Sedoheptulose-7-phosphate:D-glyceraldehyde-3-phosphate glycolaldehyde transferase (EC 2.2.1.1), encoded by FLEXSI_RS06530. KEGG R01641.
- ribose-5-phosphate <=> D-Ribulose5-phosphate in the cytosol. D-ribose-5-phosphate aldose-ketose-isomerase (EC 5.3.1.6), encoded by FLEXSI_RS07305. KEGG R01056.
- D-Ribulose5-phosphate <=> D-Xylulose5-phosphate in the cytosol. D-Ribulose-5-phosphate 3-epimerase (EC 5.1.3.1), encoded by FLEXSI_RS11690. KEGG R01529.
- ATP + ribose-5-phosphate <=> AMP + H+ + PRPP in the cytosol. ATP:D-ribose-5-phosphate diphosphotransferase (EC 2.7.6.1), encoded by FLEXSI_RS09220. KEGG R01049.

Genes: FLEXSI_RS07305, FLEXSI_RS11690, FLEXSI_RS10795, FLEXSI_RS09220, FLEXSI_RS06530